One subsystem of ecModel_batch (SysBioChalmers/EnzymeConstrained_humanModels), a genome-scale metabolic model of Homo sapiens: 132 reactions and 2 genes.

reaction | equation | compartment | EC | gene rule | PMID
(No1) | cholesterol-ester-myrist [lysosome] + H2O [lysosome] + 6.7022e-07 prot_P38571 [extracellular] -> cholesterol [lysosome] + H+ [lysosome] + myristic acid [lysosome] | several | - | LIPA | -
(No1) | cholesterol-ester-palm [lysosome] + H2O [lysosome] + 6.7022e-07 prot_P38571 [extracellular] -> cholesterol [lysosome] + H+ [lysosome] + palmitate [lysosome] | several | - | LIPA | -
(No1) | cholesterol-ester-palmn [lysosome] + H2O [lysosome] + 6.7022e-07 prot_P38571 [extracellular] -> cholesterol [lysosome] + H+ [lysosome] + palmitolate [lysosome] | several | - | LIPA | -
(No1) | cholesterol-ester-stea [lysosome] + H2O [lysosome] + 6.7022e-07 prot_P38571 [extracellular] -> cholesterol [lysosome] + H+ [lysosome] + stearate [lysosome] | several | - | LIPA | -
(No1) | cholesterol-ester-ol [lysosome] + H2O [lysosome] + 6.7022e-07 prot_P38571 [extracellular] -> cholesterol [lysosome] + H+ [lysosome] + oleate [lysosome] | several | - | LIPA | -
(No1) | cholesterol-ester-cis-vac [lysosome] + H2O [lysosome] + 6.7022e-07 prot_P38571 [extracellular] -> cholesterol [lysosome] + cis-vaccenic acid [lysosome] + H+ [lysosome] | several | - | LIPA | -
(No1) | cholesterol-ester-linolen [lysosome] + H2O [lysosome] + 6.7022e-07 prot_P38571 [extracellular] -> cholesterol [lysosome] + H+ [lysosome] + linolenate [lysosome] | several | - | LIPA | -
(No1) | cholesterol-ester-6,9,12,15-octa [lysosome] + H2O [lysosome] + 6.7022e-07 prot_P38571 [extracellular] -> cholesterol [lysosome] + H+ [lysosome] + stearidonic acid [lysosome] | several | - | LIPA | -
(No1) | cholesterol-ester-8,11,14,17-eico [lysosome] + H2O [lysosome] + 6.7022e-07 prot_P38571 [extracellular] -> cholesterol [lysosome] + H+ [lysosome] + omega-3-arachidonic acid [lysosome] | several | - | LIPA | -
(No1) | cholesterol-ester-5,8,11,14,17-eico [lysosome] + H2O [lysosome] + 6.7022e-07 prot_P38571 [extracellular] -> cholesterol [lysosome] + EPA [lysosome] + H+ [lysosome] | several | - | LIPA | -
(No1) | cholesterol-ester-7,10,13,16,19-docosa [lysosome] + H2O [lysosome] + 6.7022e-07 prot_P38571 [extracellular] -> cholesterol [lysosome] + DPA [lysosome] + H+ [lysosome] | several | - | LIPA | -
(No1) | cholesterol-ester-4,7,10,13,16,19-doco [lysosome] + H2O [lysosome] + 6.7022e-07 prot_P38571 [extracellular] -> cholesterol [lysosome] + DHA [lysosome] + H+ [lysosome] | several | - | LIPA | -
(No1) | cholesterol-ester-lin [lysosome] + H2O [lysosome] + 6.7022e-07 prot_P38571 [extracellular] -> cholesterol [lysosome] + H+ [lysosome] + linoleate [lysosome] | several | - | LIPA | -
(No1) | cholesterol-ester-gamma-lin [lysosome] + H2O [lysosome] + 6.7022e-07 prot_P38571 [extracellular] -> cholesterol [lysosome] + gamma-linolenate [lysosome] + H+ [lysosome] | several | - | LIPA | -
(No1) | cholesterol-ester-dihomo-gamma [lysosome] + H2O [lysosome] + 6.7022e-07 prot_P38571 [extracellular] -> cholesterol [lysosome] + dihomo-gamma-linolenate [lysosome] + H+ [lysosome] | several | - | LIPA | -
(No1) | cholesterol-ester-arach [lysosome] + H2O [lysosome] + 6.7022e-07 prot_P38571 [extracellular] -> arachidonate [lysosome] + cholesterol [lysosome] + H+ [lysosome] | several | - | LIPA | -
(No1) | cholesterol-ester-7,10,13,16-docosa [lysosome] + H2O [lysosome] + 6.7022e-07 prot_P38571 [extracellular] -> adrenic acid [lysosome] + cholesterol [lysosome] + H+ [lysosome] | several | - | LIPA | -
(No1) | cholesterol-ester-4,7,10,13,16-docosa [lysosome] + H2O [lysosome] + 6.7022e-07 prot_P38571 [extracellular] -> (4Z,7Z,10Z,13Z,16Z)-DPA [lysosome] + cholesterol [lysosome] + H+ [lysosome] | several | - | LIPA | -
(No1) | cholesterol [endoplasmic reticulum] + lauroyl-CoA [endoplasmic reticulum] + 2.69e-08 prot_P35610 [extracellular] -> cholesterol-ester-laur [endoplasmic reticulum] + CoA [endoplasmic reticulum] | several | - | SOAT1 | -
(No1) | cholesterol-ester-laur [endoplasmic reticulum] + H2O [endoplasmic reticulum] + 6.7022e-07 prot_P38571 [extracellular] -> cholesterol [endoplasmic reticulum] + H+ [endoplasmic reticulum] + lauric acid [endoplasmic reticulum] | several | - | LIPA | -
(No1) | cholesterol [endoplasmic reticulum] + tridecanoyl-CoA [endoplasmic reticulum] + 2.69e-08 prot_P35610 [extracellular] -> cholesterol-ester-tridec [endoplasmic reticulum] + CoA [endoplasmic reticulum] | several | - | SOAT1 | -
(No1) | cholesterol-ester-tridec [endoplasmic reticulum] + H2O [endoplasmic reticulum] + 6.7022e-07 prot_P38571 [extracellular] -> cholesterol [endoplasmic reticulum] + H+ [endoplasmic reticulum] + tridecylic acid [endoplasmic reticulum] | several | - | LIPA | -
(No1) | cholesterol [endoplasmic reticulum] + myristoyl-CoA [endoplasmic reticulum] + 2.69e-08 prot_P35610 [extracellular] -> cholesterol-ester-myrist [endoplasmic reticulum] + CoA [endoplasmic reticulum] | several | - | SOAT1 | -
(No1) | cholesterol-ester-myrist [endoplasmic reticulum] + H2O [endoplasmic reticulum] + 6.7022e-07 prot_P38571 [extracellular] -> cholesterol [endoplasmic reticulum] + H+ [endoplasmic reticulum] + myristic acid [endoplasmic reticulum] | several | - | LIPA | -
(No1) | (9E)-tetradecenoyl-CoA [endoplasmic reticulum] + cholesterol [endoplasmic reticulum] + 2.69e-08 prot_P35610 [extracellular] -> cholesterol-ester-9-tetrade [endoplasmic reticulum] + CoA [endoplasmic reticulum] | several | - | SOAT1 | -
(No1) | cholesterol-ester-9-tetrade [endoplasmic reticulum] + H2O [endoplasmic reticulum] + 6.7022e-07 prot_P38571 [extracellular] -> (9E)-tetradecenoic acid [endoplasmic reticulum] + cholesterol [endoplasmic reticulum] + H+ [endoplasmic reticulum] | several | - | LIPA | -
(No1) | (7Z)-tetradecenoyl-CoA [endoplasmic reticulum] + cholesterol [endoplasmic reticulum] + 2.69e-08 prot_P35610 [extracellular] -> cholesterol-ester-7-tetrade [endoplasmic reticulum] + CoA [endoplasmic reticulum] | several | - | SOAT1 | -
(No1) | cholesterol-ester-7-tetrade [endoplasmic reticulum] + H2O [endoplasmic reticulum] + 6.7022e-07 prot_P38571 [extracellular] -> (7Z)-tetradecenoic acid [endoplasmic reticulum] + cholesterol [endoplasmic reticulum] + H+ [endoplasmic reticulum] | several | - | LIPA | -
(No1) | 5-tetradecenoyl-CoA [endoplasmic reticulum] + cholesterol [endoplasmic reticulum] + 2.69e-08 prot_P35610 [extracellular] -> cholesterol-ester-5-tetra [endoplasmic reticulum] + CoA [endoplasmic reticulum] | several | - | SOAT1 | -
(No1) | cholesterol-ester-5-tetra [endoplasmic reticulum] + H2O [endoplasmic reticulum] + 6.7022e-07 prot_P38571 [extracellular] -> cholesterol [endoplasmic reticulum] + H+ [endoplasmic reticulum] + physeteric acid [endoplasmic reticulum] | several | - | LIPA | -
(No1) | cholesterol [endoplasmic reticulum] + pentadecanoyl-CoA [endoplasmic reticulum] + 2.69e-08 prot_P35610 [extracellular] -> cholesterol-ester-penta [endoplasmic reticulum] + CoA [endoplasmic reticulum] | several | - | SOAT1 | -
(No1) | cholesterol-ester-penta [endoplasmic reticulum] + H2O [endoplasmic reticulum] + 6.7022e-07 prot_P38571 [extracellular] -> cholesterol [endoplasmic reticulum] + H+ [endoplasmic reticulum] + pentadecylic acid [endoplasmic reticulum] | several | - | LIPA | -
(No1) | cholesterol [endoplasmic reticulum] + palmitoyl-CoA [endoplasmic reticulum] + 2.69e-08 prot_P35610 [extracellular] -> cholesterol-ester-palm [endoplasmic reticulum] + CoA [endoplasmic reticulum] | several | - | SOAT1 | -
(No1) | cholesterol-ester-palm [endoplasmic reticulum] + H2O [endoplasmic reticulum] + 6.7022e-07 prot_P38571 [extracellular] -> cholesterol [endoplasmic reticulum] + H+ [endoplasmic reticulum] + palmitate [endoplasmic reticulum] | several | - | LIPA | -
(No1) | 7-hexadecenoyl-CoA [endoplasmic reticulum] + cholesterol [endoplasmic reticulum] + 2.69e-08 prot_P35610 [extracellular] -> cholesterol-ester-7-hexa [endoplasmic reticulum] + CoA [endoplasmic reticulum] | several | - | SOAT1 | -
(No1) | cholesterol-ester-7-hexa [endoplasmic reticulum] + H2O [endoplasmic reticulum] + 6.7022e-07 prot_P38571 [extracellular] -> 7-palmitoleic acid [endoplasmic reticulum] + cholesterol [endoplasmic reticulum] + H+ [endoplasmic reticulum] | several | - | LIPA | -
(No1) | cholesterol [endoplasmic reticulum] + palmitoleoyl-CoA [endoplasmic reticulum] + 2.69e-08 prot_P35610 [extracellular] -> cholesterol-ester-palmn [endoplasmic reticulum] + CoA [endoplasmic reticulum] | several | - | SOAT1 | -
(No1) | cholesterol-ester-palmn [endoplasmic reticulum] + H2O [endoplasmic reticulum] + 6.7022e-07 prot_P38571 [extracellular] -> cholesterol [endoplasmic reticulum] + H+ [endoplasmic reticulum] + palmitolate [endoplasmic reticulum] | several | - | LIPA | -
(No1) | cholesterol [endoplasmic reticulum] + heptadecanoyl-CoA [endoplasmic reticulum] + 2.69e-08 prot_P35610 [extracellular] -> cholesterol-ester-hepta [endoplasmic reticulum] + CoA [endoplasmic reticulum] | several | - | SOAT1 | -
(No1) | cholesterol-ester-hepta [endoplasmic reticulum] + H2O [endoplasmic reticulum] + 6.7022e-07 prot_P38571 [extracellular] -> cholesterol [endoplasmic reticulum] + H+ [endoplasmic reticulum] + margaric acid [endoplasmic reticulum] | several | - | LIPA | -
(No1) | (10Z)-heptadecenoyl-CoA [endoplasmic reticulum] + cholesterol [endoplasmic reticulum] + 2.69e-08 prot_P35610 [extracellular] -> cholesterol-ester-10-hepta [endoplasmic reticulum] + CoA [endoplasmic reticulum] | several | - | SOAT1 | -
(No1) | cholesterol-ester-10-hepta [endoplasmic reticulum] + H2O [endoplasmic reticulum] + 6.7022e-07 prot_P38571 [extracellular] -> (10Z)-heptadecenoic acid [endoplasmic reticulum] + cholesterol [endoplasmic reticulum] + H+ [endoplasmic reticulum] | several | - | LIPA | -
(No1) | 9-heptadecenoyl-CoA [endoplasmic reticulum] + cholesterol [endoplasmic reticulum] + 2.69e-08 prot_P35610 [extracellular] -> cholesterol-ester-9-heptade [endoplasmic reticulum] + CoA [endoplasmic reticulum] | several | - | SOAT1 | -
(No1) | cholesterol-ester-9-heptade [endoplasmic reticulum] + H2O [endoplasmic reticulum] + 6.7022e-07 prot_P38571 [extracellular] -> 9-heptadecylenic acid [endoplasmic reticulum] + cholesterol [endoplasmic reticulum] + H+ [endoplasmic reticulum] | several | - | LIPA | -
(No1) | cholesterol [endoplasmic reticulum] + stearoyl-CoA [endoplasmic reticulum] + 2.69e-08 prot_P35610 [extracellular] -> cholesterol-ester-stea [endoplasmic reticulum] + CoA [endoplasmic reticulum] | several | - | SOAT1 | -
(No1) | cholesterol-ester-stea [endoplasmic reticulum] + H2O [endoplasmic reticulum] + 6.7022e-07 prot_P38571 [extracellular] -> cholesterol [endoplasmic reticulum] + H+ [endoplasmic reticulum] + stearate [endoplasmic reticulum] | several | - | LIPA | -
(No1) | (13Z)-octadecenoyl-CoA [endoplasmic reticulum] + cholesterol [endoplasmic reticulum] + 2.69e-08 prot_P35610 [extracellular] -> cholesterol-ester-13-octade [endoplasmic reticulum] + CoA [endoplasmic reticulum] | several | - | SOAT1 | -
(No1) | cholesterol-ester-13-octade [endoplasmic reticulum] + H2O [endoplasmic reticulum] + 6.7022e-07 prot_P38571 [extracellular] -> (13Z)-octadecenoic acid [endoplasmic reticulum] + cholesterol [endoplasmic reticulum] + H+ [endoplasmic reticulum] | several | - | LIPA | -
(No1) | cholesterol [endoplasmic reticulum] + cis-vaccenoyl-CoA [endoplasmic reticulum] + 2.69e-08 prot_P35610 [extracellular] -> cholesterol-ester-cis-vac [endoplasmic reticulum] + CoA [endoplasmic reticulum] | several | - | SOAT1 | -
(No1) | cholesterol-ester-cis-vac [endoplasmic reticulum] + H2O [endoplasmic reticulum] + 6.7022e-07 prot_P38571 [extracellular] -> cholesterol [endoplasmic reticulum] + cis-vaccenic acid [endoplasmic reticulum] + H+ [endoplasmic reticulum] | several | - | LIPA | -
(No1) | cholesterol [endoplasmic reticulum] + oleoyl-CoA [endoplasmic reticulum] + 2.69e-08 prot_P35610 [extracellular] -> cholesterol-ester-ol [endoplasmic reticulum] + CoA [endoplasmic reticulum] | several | - | SOAT1 | -
(No1) | cholesterol-ester-ol [endoplasmic reticulum] + H2O [endoplasmic reticulum] + 6.7022e-07 prot_P38571 [extracellular] -> cholesterol [endoplasmic reticulum] + H+ [endoplasmic reticulum] + oleate [endoplasmic reticulum] | several | - | LIPA | -
(No1) | (9E)-octadecenoyl-CoA [endoplasmic reticulum] + cholesterol [endoplasmic reticulum] + 2.69e-08 prot_P35610 [extracellular] -> cholesterol-ester-9-octa [endoplasmic reticulum] + CoA [endoplasmic reticulum] | several | - | SOAT1 | -
(No1) | cholesterol-ester-9-octa [endoplasmic reticulum] + H2O [endoplasmic reticulum] + 6.7022e-07 prot_P38571 [extracellular] -> cholesterol [endoplasmic reticulum] + elaidate [endoplasmic reticulum] + H+ [endoplasmic reticulum] | several | - | LIPA | -
(No1) | (7Z)-octadecenoyl-CoA [endoplasmic reticulum] + cholesterol [endoplasmic reticulum] + 2.69e-08 prot_P35610 [extracellular] -> cholesterol-ester-7-octade [endoplasmic reticulum] + CoA [endoplasmic reticulum] | several | - | SOAT1 | -
(No1) | (6Z,9Z)-octadecadienoyl-CoA [endoplasmic reticulum] + cholesterol [endoplasmic reticulum] + 2.69e-08 prot_P35610 [extracellular] -> cholesterol-ester-6,9-octa [endoplasmic reticulum] + CoA [endoplasmic reticulum] | several | - | SOAT1 | -
(No1) | cholesterol-ester-6,9-octa [endoplasmic reticulum] + H2O [endoplasmic reticulum] + 6.7022e-07 prot_P38571 [extracellular] -> (6Z,9Z)-octadecadienoic acid [endoplasmic reticulum] + cholesterol [endoplasmic reticulum] + H+ [endoplasmic reticulum] | several | - | LIPA | -
(No1) | cholesterol [endoplasmic reticulum] + nonadecanoyl-CoA [endoplasmic reticulum] + 2.69e-08 prot_P35610 [extracellular] -> cholesterol-ester-nanode [endoplasmic reticulum] + CoA [endoplasmic reticulum] | several | - | SOAT1 | -
(No1) | cholesterol-ester-nanode [endoplasmic reticulum] + H2O [endoplasmic reticulum] + 6.7022e-07 prot_P38571 [extracellular] -> cholesterol [endoplasmic reticulum] + H+ [endoplasmic reticulum] + nonadecylic acid [endoplasmic reticulum] | several | - | LIPA | -
(No1) | cholesterol [endoplasmic reticulum] + eicosanoyl-CoA [endoplasmic reticulum] + 2.69e-08 prot_P35610 [extracellular] -> cholesterol-ester-eico [endoplasmic reticulum] + CoA [endoplasmic reticulum] | several | - | SOAT1 | -
(No1) | cholesterol-ester-eico [endoplasmic reticulum] + H2O [endoplasmic reticulum] + 6.7022e-07 prot_P38571 [extracellular] -> cholesterol [endoplasmic reticulum] + eicosanoate [endoplasmic reticulum] + H+ [endoplasmic reticulum] | several | - | LIPA | -
(No1) | (13Z)-eicosenoyl-CoA [endoplasmic reticulum] + cholesterol [endoplasmic reticulum] + 2.69e-08 prot_P35610 [extracellular] -> cholesterol-ester-13-eicose [endoplasmic reticulum] + CoA [endoplasmic reticulum] | several | - | SOAT1 | -
(No1) | cholesterol-ester-13-eicose [endoplasmic reticulum] + H2O [endoplasmic reticulum] + 6.7022e-07 prot_P38571 [extracellular] -> (13Z)-eicosenoic acid [endoplasmic reticulum] + cholesterol [endoplasmic reticulum] + H+ [endoplasmic reticulum] | several | - | LIPA | -
(No1) | (11Z)-eicosenoyl-CoA [endoplasmic reticulum] + cholesterol [endoplasmic reticulum] + 2.69e-08 prot_P35610 [extracellular] -> cholesterol-ester-11-eico [endoplasmic reticulum] + CoA [endoplasmic reticulum] | several | - | SOAT1 | -
(No1) | cholesterol-ester-11-eico [endoplasmic reticulum] + H2O [endoplasmic reticulum] + 6.7022e-07 prot_P38571 [extracellular] -> cholesterol [endoplasmic reticulum] + cis-gondoic acid [endoplasmic reticulum] + H+ [endoplasmic reticulum] | several | - | LIPA | -
(No1) | 9-eicosenoyl-CoA [endoplasmic reticulum] + cholesterol [endoplasmic reticulum] + 2.69e-08 prot_P35610 [extracellular] -> cholesterol-ester-9-eicose [endoplasmic reticulum] + CoA [endoplasmic reticulum] | several | - | SOAT1 | -
(No1) | cholesterol-ester-9-eicose [endoplasmic reticulum] + H2O [endoplasmic reticulum] + 6.7022e-07 prot_P38571 [extracellular] -> 9-eicosenoic acid [endoplasmic reticulum] + cholesterol [endoplasmic reticulum] + H+ [endoplasmic reticulum] | several | - | LIPA | -
(No1) | (8Z,11Z)-eicosadienoyl-CoA [endoplasmic reticulum] + cholesterol [endoplasmic reticulum] + 2.69e-08 prot_P35610 [extracellular] -> cholesterol-ester-8,11-eico [endoplasmic reticulum] + CoA [endoplasmic reticulum] | several | - | SOAT1 | -
(No1) | cholesterol-ester-8,11-eico [endoplasmic reticulum] + H2O [endoplasmic reticulum] + 6.7022e-07 prot_P38571 [extracellular] -> 8,11-eicosadienoic acid [endoplasmic reticulum] + cholesterol [endoplasmic reticulum] + H+ [endoplasmic reticulum] | several | - | LIPA | -
(No1) | (5Z,8Z,11Z)-eicosatrienoyl-CoA [endoplasmic reticulum] + cholesterol [endoplasmic reticulum] + 2.69e-08 prot_P35610 [extracellular] -> cholesterol-ester-5,8,11-eico [endoplasmic reticulum] + CoA [endoplasmic reticulum] | several | - | SOAT1 | -
(No1) | cholesterol-ester-5,8,11-eico [endoplasmic reticulum] + H2O [endoplasmic reticulum] + 6.7022e-07 prot_P38571 [extracellular] -> cholesterol [endoplasmic reticulum] + H+ [endoplasmic reticulum] + mead acid [endoplasmic reticulum] | several | - | LIPA | -
(No1) | cholesterol [endoplasmic reticulum] + heneicosanoyl-CoA [endoplasmic reticulum] + 2.69e-08 prot_P35610 [extracellular] -> cholesterol-ester-heneico [endoplasmic reticulum] + CoA [endoplasmic reticulum] | several | - | SOAT1 | -
(No1) | cholesterol-ester-heneico [endoplasmic reticulum] + H2O [endoplasmic reticulum] + 6.7022e-07 prot_P38571 [extracellular] -> cholesterol [endoplasmic reticulum] + H+ [endoplasmic reticulum] + henicosanoic acid [endoplasmic reticulum] | several | - | LIPA | -
(No1) | cholesterol [endoplasmic reticulum] + docosanoyl-CoA [endoplasmic reticulum] + 2.69e-08 prot_P35610 [extracellular] -> cholesterol-ester-docosa [endoplasmic reticulum] + CoA [endoplasmic reticulum] | several | - | SOAT1 | -
(No1) | cholesterol-ester-docosa [endoplasmic reticulum] + H2O [endoplasmic reticulum] + 6.7022e-07 prot_P38571 [extracellular] -> behenic acid [endoplasmic reticulum] + cholesterol [endoplasmic reticulum] + H+ [endoplasmic reticulum] | several | - | LIPA | -
(No1) | (13Z)-docosenoyl-CoA [endoplasmic reticulum] + cholesterol [endoplasmic reticulum] + 2.69e-08 prot_P35610 [extracellular] -> cholesterol-ester-13-docose [endoplasmic reticulum] + CoA [endoplasmic reticulum] | several | - | SOAT1 | -
(No1) | cholesterol-ester-13-docose [endoplasmic reticulum] + H2O [endoplasmic reticulum] + 6.7022e-07 prot_P38571 [extracellular] -> cholesterol [endoplasmic reticulum] + cis-erucic acid [endoplasmic reticulum] + H+ [endoplasmic reticulum] | several | - | LIPA | -
(No1) | (11Z)-docosenoyl-CoA [endoplasmic reticulum] + cholesterol [endoplasmic reticulum] + 2.69e-08 prot_P35610 [extracellular] -> cholesterol-ester-11-docose [endoplasmic reticulum] + CoA [endoplasmic reticulum] | several | - | SOAT1 | -
(No1) | cholesterol-ester-11-docose [endoplasmic reticulum] + H2O [endoplasmic reticulum] + 6.7022e-07 prot_P38571 [extracellular] -> cholesterol [endoplasmic reticulum] + cis-cetoleic acid [endoplasmic reticulum] + H+ [endoplasmic reticulum] | several | - | LIPA | -
(No1) | cholesterol [endoplasmic reticulum] + tricosanoyl-CoA [endoplasmic reticulum] + 2.69e-08 prot_P35610 [extracellular] -> cholesterol-ester-trico [endoplasmic reticulum] + CoA [endoplasmic reticulum] | several | - | SOAT1 | -
(No1) | cholesterol-ester-trico [endoplasmic reticulum] + H2O [endoplasmic reticulum] + 6.7022e-07 prot_P38571 [extracellular] -> cholesterol [endoplasmic reticulum] + H+ [endoplasmic reticulum] + tricosanoic acid [endoplasmic reticulum] | several | - | LIPA | -
(No1) | cholesterol [endoplasmic reticulum] + tetracosanoyl-CoA [endoplasmic reticulum] + 2.69e-08 prot_P35610 [extracellular] -> cholesterol-ester-tetraco [endoplasmic reticulum] + CoA [endoplasmic reticulum] | several | - | SOAT1 | -
(No1) | cholesterol-ester-tetraco [endoplasmic reticulum] + H2O [endoplasmic reticulum] + 6.7022e-07 prot_P38571 [extracellular] -> cholesterol [endoplasmic reticulum] + H+ [endoplasmic reticulum] + lignocerate [endoplasmic reticulum] | several | - | LIPA | -
(No1) | (15Z)-tetracosenoyl-CoA [endoplasmic reticulum] + cholesterol [endoplasmic reticulum] + 2.69e-08 prot_P35610 [extracellular] -> cholesterol-ester-15-tetra [endoplasmic reticulum] + CoA [endoplasmic reticulum] | several | - | SOAT1 | -
(No1) | cholesterol-ester-15-tetra [endoplasmic reticulum] + H2O [endoplasmic reticulum] + 6.7022e-07 prot_P38571 [extracellular] -> cholesterol [endoplasmic reticulum] + H+ [endoplasmic reticulum] + nervonic acid [endoplasmic reticulum] | several | - | LIPA | -
(No1) | cholesterol [endoplasmic reticulum] + hexacosanoyl-CoA [endoplasmic reticulum] + 2.69e-08 prot_P35610 [extracellular] -> cholesterol-ester-hexacosa [endoplasmic reticulum] + CoA [endoplasmic reticulum] | several | - | SOAT1 | -
(No1) | cholesterol-ester-hexacosa [endoplasmic reticulum] + H2O [endoplasmic reticulum] + 6.7022e-07 prot_P38571 [extracellular] -> cerotic acid [endoplasmic reticulum] + cholesterol [endoplasmic reticulum] + H+ [endoplasmic reticulum] | several | - | LIPA | -
(No1) | cholesterol [endoplasmic reticulum] + hexacosenoyl-CoA [endoplasmic reticulum] + 2.69e-08 prot_P35610 [extracellular] -> cholesterol-ester-hexecose [endoplasmic reticulum] + CoA [endoplasmic reticulum] | several | - | SOAT1 | -
(No1) | cholesterol-ester-hexecose [endoplasmic reticulum] + H2O [endoplasmic reticulum] + 6.7022e-07 prot_P38571 [extracellular] -> cholesterol [endoplasmic reticulum] + H+ [endoplasmic reticulum] + ximenic acid [endoplasmic reticulum] | several | - | LIPA | -
(No1) | cholesterol [endoplasmic reticulum] + linolenoyl-CoA [endoplasmic reticulum] + 2.69e-08 prot_P35610 [extracellular] -> cholesterol-ester-linolen [endoplasmic reticulum] + CoA [endoplasmic reticulum] | several | - | SOAT1 | -
(No1) | cholesterol-ester-linolen [endoplasmic reticulum] + H2O [endoplasmic reticulum] + 6.7022e-07 prot_P38571 [extracellular] -> cholesterol [endoplasmic reticulum] + H+ [endoplasmic reticulum] + linolenate [endoplasmic reticulum] | several | - | LIPA | -
(No1) | (6Z,9Z,12Z,15Z)-octadecatetraenoyl-CoA [endoplasmic reticulum] + cholesterol [endoplasmic reticulum] + 2.69e-08 prot_P35610 [extracellular] -> cholesterol-ester-6,9,12,15-octa [endoplasmic reticulum] + CoA [endoplasmic reticulum] | several | - | SOAT1 | -
(No1) | cholesterol-ester-6,9,12,15-octa [endoplasmic reticulum] + H2O [endoplasmic reticulum] + 6.7022e-07 prot_P38571 [extracellular] -> cholesterol [endoplasmic reticulum] + H+ [endoplasmic reticulum] + stearidonic acid [endoplasmic reticulum] | several | - | LIPA | -
(No1) | (8Z,11Z,14Z,17Z)-eicosatetraenoyl-CoA [endoplasmic reticulum] + cholesterol [endoplasmic reticulum] + 2.69e-08 prot_P35610 [extracellular] -> cholesterol-ester-8,11,14,17-eico [endoplasmic reticulum] + CoA [endoplasmic reticulum] | several | - | SOAT1 | -
(No1) | cholesterol-ester-8,11,14,17-eico [endoplasmic reticulum] + H2O [endoplasmic reticulum] + 6.7022e-07 prot_P38571 [extracellular] -> cholesterol [endoplasmic reticulum] + H+ [endoplasmic reticulum] + omega-3-arachidonic acid [endoplasmic reticulum] | several | - | LIPA | -
(No1) | (5Z,8Z,11Z,14Z,17Z)-eicosapentaenoyl-CoA [endoplasmic reticulum] + cholesterol [endoplasmic reticulum] + 2.69e-08 prot_P35610 [extracellular] -> cholesterol-ester-5,8,11,14,17-eico [endoplasmic reticulum] + CoA [endoplasmic reticulum] | several | - | SOAT1 | -
(No1) | cholesterol-ester-5,8,11,14,17-eico [endoplasmic reticulum] + H2O [endoplasmic reticulum] + 6.7022e-07 prot_P38571 [extracellular] -> cholesterol [endoplasmic reticulum] + EPA [endoplasmic reticulum] + H+ [endoplasmic reticulum] | several | - | LIPA | -
(No1) | (7Z,10Z,13Z,16Z,19Z)-docosapentaenoyl-CoA [endoplasmic reticulum] + cholesterol [endoplasmic reticulum] + 2.69e-08 prot_P35610 [extracellular] -> cholesterol-ester-7,10,13,16,19-docosa [endoplasmic reticulum] + CoA [endoplasmic reticulum] | several | - | SOAT1 | -
(No1) | cholesterol-ester-7,10,13,16,19-docosa [endoplasmic reticulum] + H2O [endoplasmic reticulum] + 6.7022e-07 prot_P38571 [extracellular] -> cholesterol [endoplasmic reticulum] + DPA [endoplasmic reticulum] + H+ [endoplasmic reticulum] | several | - | LIPA | -
(No1) | (9Z,12Z,15Z,18Z,21Z)-tetracosapentaenoyl-CoA [endoplasmic reticulum] + cholesterol [endoplasmic reticulum] + 2.69e-08 prot_P35610 [extracellular] -> cholesterol-ester-9,12,15,18,21-tetra [endoplasmic reticulum] + CoA [endoplasmic reticulum] | several | - | SOAT1 | -
(No1) | cholesterol-ester-9,12,15,18,21-tetra [endoplasmic reticulum] + H2O [endoplasmic reticulum] + 6.7022e-07 prot_P38571 [extracellular] -> (9Z,12Z,15Z,18Z,21Z)-TPA [endoplasmic reticulum] + cholesterol [endoplasmic reticulum] + H+ [endoplasmic reticulum] | several | - | LIPA | -
(No1) | (6Z,9Z,12Z,15Z,18Z,21Z)-tetracosahexaenoyl-CoA [endoplasmic reticulum] + cholesterol [endoplasmic reticulum] + 2.69e-08 prot_P35610 [extracellular] -> cholesterol-ester-6,9,12,15,18,21-tetra [endoplasmic reticulum] + CoA [endoplasmic reticulum] | several | - | SOAT1 | -
(No1) | cholesterol-ester-6,9,12,15,18,21-tetra [endoplasmic reticulum] + H2O [endoplasmic reticulum] + 6.7022e-07 prot_P38571 [extracellular] -> (6Z,9Z,12Z,15Z,18Z,21Z)-THA [endoplasmic reticulum] + cholesterol [endoplasmic reticulum] + H+ [endoplasmic reticulum] | several | - | LIPA | -
(No1) | (4Z,7Z,10Z,13Z,16Z,19Z)-docosahexaenoyl-CoA [endoplasmic reticulum] + cholesterol [endoplasmic reticulum] + 2.69e-08 prot_P35610 [extracellular] -> cholesterol-ester-4,7,10,13,16,19-doco [endoplasmic reticulum] + CoA [endoplasmic reticulum] | several | - | SOAT1 | -
(No1) | cholesterol-ester-4,7,10,13,16,19-doco [endoplasmic reticulum] + H2O [endoplasmic reticulum] + 6.7022e-07 prot_P38571 [extracellular] -> cholesterol [endoplasmic reticulum] + DHA [endoplasmic reticulum] + H+ [endoplasmic reticulum] | several | - | LIPA | -
(No1) | (11Z,14Z,17Z)-eicosatrienoyl-CoA [endoplasmic reticulum] + cholesterol [endoplasmic reticulum] + 2.69e-08 prot_P35610 [extracellular] -> cholesterol-ester-11,14,17-eico [endoplasmic reticulum] + CoA [endoplasmic reticulum] | several | - | SOAT1 | -
(No1) | cholesterol-ester-11,14,17-eico [endoplasmic reticulum] + H2O [endoplasmic reticulum] + 6.7022e-07 prot_P38571 [extracellular] -> (11Z,14Z,17Z)-eicosatrienoic acid [endoplasmic reticulum] + cholesterol [endoplasmic reticulum] + H+ [endoplasmic reticulum] | several | - | LIPA | -
(No1) | 13,16,19-docosatrienoyl-CoA [endoplasmic reticulum] + cholesterol [endoplasmic reticulum] + 2.69e-08 prot_P35610 [extracellular] -> cholesterol-ester-13,16,19-doco [endoplasmic reticulum] + CoA [endoplasmic reticulum] | several | - | SOAT1 | -
(No1) | cholesterol-ester-13,16,19-doco [endoplasmic reticulum] + H2O [endoplasmic reticulum] + 6.7022e-07 prot_P38571 [extracellular] -> 13,16,19-docosatrienoic acid [endoplasmic reticulum] + cholesterol [endoplasmic reticulum] + H+ [endoplasmic reticulum] | several | - | LIPA | -
(No1) | 10,13,16,19-docosatetraenoyl-CoA [endoplasmic reticulum] + cholesterol [endoplasmic reticulum] + 2.69e-08 prot_P35610 [extracellular] -> cholesterol-ester-10,13,16,19-docosa [endoplasmic reticulum] + CoA [endoplasmic reticulum] | several | - | SOAT1 | -
(No1) | 12,15,18,21-tetracosatetraenoyl-CoA [endoplasmic reticulum] + cholesterol [endoplasmic reticulum] + 2.69e-08 prot_P35610 [extracellular] -> cholesterol-ester-12,15,18,21-tetracosa [endoplasmic reticulum] + CoA [endoplasmic reticulum] | several | - | SOAT1 | -
(No1) | cholesterol [endoplasmic reticulum] + linoleoyl-CoA [endoplasmic reticulum] + 2.69e-08 prot_P35610 [extracellular] -> cholesterol-ester-lin [endoplasmic reticulum] + CoA [endoplasmic reticulum] | several | - | SOAT1 | -
(No1) | cholesterol-ester-lin [endoplasmic reticulum] + H2O [endoplasmic reticulum] + 6.7022e-07 prot_P38571 [extracellular] -> cholesterol [endoplasmic reticulum] + H+ [endoplasmic reticulum] + linoleate [endoplasmic reticulum] | several | - | LIPA | -
(No1) | cholesterol [endoplasmic reticulum] + gamma-linolenoyl-CoA [endoplasmic reticulum] + 2.69e-08 prot_P35610 [extracellular] -> cholesterol-ester-gamma-lin [endoplasmic reticulum] + CoA [endoplasmic reticulum] | several | - | SOAT1 | -
(No1) | cholesterol-ester-gamma-lin [endoplasmic reticulum] + H2O [endoplasmic reticulum] + 6.7022e-07 prot_P38571 [extracellular] -> cholesterol [endoplasmic reticulum] + gamma-linolenate [endoplasmic reticulum] + H+ [endoplasmic reticulum] | several | - | LIPA | -
(No1) | cholesterol [endoplasmic reticulum] + dihomo-gamma-linolenoyl-CoA [endoplasmic reticulum] + 2.69e-08 prot_P35610 [extracellular] -> cholesterol-ester-dihomo-gamma [endoplasmic reticulum] + CoA [endoplasmic reticulum] | several | - | SOAT1 | -
(No1) | cholesterol-ester-dihomo-gamma [endoplasmic reticulum] + H2O [endoplasmic reticulum] + 6.7022e-07 prot_P38571 [extracellular] -> cholesterol [endoplasmic reticulum] + dihomo-gamma-linolenate [endoplasmic reticulum] + H+ [endoplasmic reticulum] | several | - | LIPA | -
(No1) | arachidonyl-CoA [endoplasmic reticulum] + cholesterol [endoplasmic reticulum] + 2.69e-08 prot_P35610 [extracellular] -> cholesterol-ester-arach [endoplasmic reticulum] + CoA [endoplasmic reticulum] | several | - | SOAT1 | -
(No1) | cholesterol-ester-arach [endoplasmic reticulum] + H2O [endoplasmic reticulum] + 6.7022e-07 prot_P38571 [extracellular] -> arachidonate [endoplasmic reticulum] + cholesterol [endoplasmic reticulum] + H+ [endoplasmic reticulum] | several | - | LIPA | -
(No1) | (7Z,10Z,13Z,16Z)-docosatetraenoyl-CoA [endoplasmic reticulum] + cholesterol [endoplasmic reticulum] + 2.69e-08 prot_P35610 [extracellular] -> cholesterol-ester-7,10,13,16-docosa [endoplasmic reticulum] + CoA [endoplasmic reticulum] | several | - | SOAT1 | -
(No1) | cholesterol-ester-7,10,13,16-docosa [endoplasmic reticulum] + H2O [endoplasmic reticulum] + 6.7022e-07 prot_P38571 [extracellular] -> adrenic acid [endoplasmic reticulum] + cholesterol [endoplasmic reticulum] + H+ [endoplasmic reticulum] | several | - | LIPA | -
(No1) | (9Z,12Z,15Z,18Z)-tetracosatetraenoyl-CoA [endoplasmic reticulum] + cholesterol [endoplasmic reticulum] + 2.69e-08 prot_P35610 [extracellular] -> cholesterol-ester-9,12,15,18-tetraco [endoplasmic reticulum] + CoA [endoplasmic reticulum] | several | - | SOAT1 | -
(No1) | cholesterol-ester-9,12,15,18-tetraco [endoplasmic reticulum] + H2O [endoplasmic reticulum] + 6.7022e-07 prot_P38571 [extracellular] -> (9Z,12Z,15Z,18Z)-TTA [endoplasmic reticulum] + cholesterol [endoplasmic reticulum] + H+ [endoplasmic reticulum] | several | - | LIPA | -
(No1) | (6Z,9Z,12Z,15Z,18Z)-tetracosapentaenoyl-CoA [endoplasmic reticulum] + cholesterol [endoplasmic reticulum] + 2.69e-08 prot_P35610 [extracellular] -> cholesterol-ester-6,9,12,15,18-tetraco [endoplasmic reticulum] + CoA [endoplasmic reticulum] | several | - | SOAT1 | -
(No1) | cholesterol-ester-6,9,12,15,18-tetraco [endoplasmic reticulum] + H2O [endoplasmic reticulum] + 6.7022e-07 prot_P38571 [extracellular] -> (6Z,9Z,12Z,15Z,18Z)-TPA [endoplasmic reticulum] + cholesterol [endoplasmic reticulum] + H+ [endoplasmic reticulum] | several | - | LIPA | -
(No1) | (4Z,7Z,10Z,13Z,16Z)-docosapentaenoyl-CoA [endoplasmic reticulum] + cholesterol [endoplasmic reticulum] + 2.69e-08 prot_P35610 [extracellular] -> cholesterol-ester-4,7,10,13,16-docosa [endoplasmic reticulum] + CoA [endoplasmic reticulum] | several | - | SOAT1 | -
(No1) | cholesterol-ester-4,7,10,13,16-docosa [endoplasmic reticulum] + H2O [endoplasmic reticulum] + 6.7022e-07 prot_P38571 [extracellular] -> (4Z,7Z,10Z,13Z,16Z)-DPA [endoplasmic reticulum] + cholesterol [endoplasmic reticulum] + H+ [endoplasmic reticulum] | several | - | LIPA | -
(No1) | (11Z,14Z)-eicosadienoyl-CoA [endoplasmic reticulum] + cholesterol [endoplasmic reticulum] + 2.69e-08 prot_P35610 [extracellular] -> cholesterol-ester-11,14-eicosa [endoplasmic reticulum] + CoA [endoplasmic reticulum] | several | - | SOAT1 | -
(No1) | cholesterol-ester-11,14-eicosa [endoplasmic reticulum] + H2O [endoplasmic reticulum] + 6.7022e-07 prot_P38571 [extracellular] -> (11Z,14Z)-eicosadienoic acid [endoplasmic reticulum] + cholesterol [endoplasmic reticulum] + H+ [endoplasmic reticulum] | several | - | LIPA | -
(No1) | (13Z,16Z)-docosadienoyl-CoA [endoplasmic reticulum] + cholesterol [endoplasmic reticulum] + 2.69e-08 prot_P35610 [extracellular] -> cholesterol-ester-13,16-docosa [endoplasmic reticulum] + CoA [endoplasmic reticulum] | several | - | SOAT1 | -
(No1) | cholesterol-ester-13,16-docosa [endoplasmic reticulum] + H2O [endoplasmic reticulum] + 6.7022e-07 prot_P38571 [extracellular] -> (13Z,16Z)-docosadienoic acid [endoplasmic reticulum] + cholesterol [endoplasmic reticulum] + H+ [endoplasmic reticulum] | several | - | LIPA | -
(No1) | 10,13,16-docosatrienoyl-CoA [endoplasmic reticulum] + cholesterol [endoplasmic reticulum] + 2.69e-08 prot_P35610 [extracellular] -> cholesterol-ester-10,13,16-docosa [endoplasmic reticulum] + CoA [endoplasmic reticulum] | several | - | SOAT1 | -

Genes: LIPA, SOAT1

Subsystem: Formation and hydrolysis of cholesterol esters